AGORA 1.03 Escherichia albertii KF1: Phenylalanine metabolism
Organism: Escherichia albertii KF1
13 reactions and 21 genes.

- L-Arogenate + H+ => CO2 + H2O + L-phenylalanine in the cytosol. L-Arogenate hydro-lyase (EC 4.2.1.51, 4.2.1.91), encoded by g.214925.CDS.1411 or g.214925.CDS.1851.
- 2-Oxoglutarate + L-phenylalanine <=> L-glutamate(1-) + keto-phenylpyruvate in the cytosol. Phenylalanine Transaminase (EC 2.6.1.1, 2.6.1.5, 2.6.1.57), encoded by g.214925.CDS.2117 or (unknown gene and g.214925.CDS.4138).
- O2 + keto-phenylpyruvate => 2-Hydroxyphenylacetate + CO2 in the cytosol. Phenylpyruvate:Oxygen Oxidoreductase (Hydroxylating, Decarboxylating) (EC 1.13.11.27), encoded by g.214925.CDS.1501 or g.214925.CDS.1501.
- H+ + L-phenylalanine => CO2 + 2-phenylethanaminium in the cytosol. L-Phenylalanine Carboxy-Lyase (EC 4.1.1.28, 4.1.1.53), encoded by g.214925.CDS.2248.
- D-Erythrose 4-phosphate + H2O + Phosphoenolpyruvate => 2-Dehydro-3-deoxy-D-arabino-heptonate 7-phosphate + phosphate in the cytosol. 3-deoxy-D-arabino-heptulosonate 7-phosphate synthetase (EC 2.5.1.54), encoded by unknown genes and (g.214925.CDS.3903 or g.214925.CDS.647 or g.214925.CDS.2952).
- 2-Dehydro-3-deoxy-D-arabino-heptonate 7-phosphate => 3-Dehydroquinate + phosphate in the cytosol. 3-dehydroquinate synthase (EC 4.2.3.4), encoded by g.214925.CDS.2782.
- 3-Dehydroquinate => 3-Dehydroshikimate + H2O in the cytosol. 3-dehydroquinate dehydratase, irreversible (EC 4.2.1.10), encoded by g.214925.CDS.4054.
- 3-Dehydroshikimate + H+ + NADPH <=> NADP+ + Shikimate in the cytosol. shikimate dehydrogenase (EC 1.1.1.25, 1.1.1.282), encoded by (g.214925.CDS.1693 or g.214925.CDS.1912) or g.214925.CDS.4204 or g.214925.CDS.2766.
- ATP + Shikimate => ADP + H+ + Shikimate 5-phosphate in the cytosol. shikimate kinase (EC 2.7.1.71), encoded by g.214925.CDS.2645 or g.214925.CDS.1086.
- Phosphoenolpyruvate + Shikimate 5-phosphate <=> 5-O-(1-Carboxyvinyl)-3-phosphoshikimate + phosphate in the cytosol. 3-phosphoshikimate 1-carboxyvinyltransferase (EC 2.5.1.19), encoded by g.214925.CDS.341.
- 5-O-(1-Carboxyvinyl)-3-phosphoshikimate => chorismate + phosphate in the cytosol. chorismate synthase (EC 4.2.3.5), encoded by g.214925.CDS.3765.
- L-Arogenate + Oxaloacetate <=> L-aspartate(1-) + Prephenate in the cytosol. L-arogenate:2-oxoglutarate aminotransferase, encoded by g.214925.CDS.2117 or g.214925.CDS.4611.
- H+ + Prephenate => CO2 + H2O + keto-phenylpyruvate in the cytosol. prephenate dehydratase (EC 4.2.1.51, 4.2.1.91), encoded by g.214925.CDS.3267 or (g.214925.CDS.1851 or g.214925.CDS.1411).

Genes: g.214925.CDS.1411, g.214925.CDS.1851, g.214925.CDS.3765, g.214925.CDS.3903, g.214925.CDS.647, g.214925.CDS.2952, g.214925.CDS.2782, g.214925.CDS.4054, g.214925.CDS.2117, g.214925.CDS.4611, g.214925.CDS.4138, g.214925.CDS.2248, g.214925.CDS.3267, g.214925.CDS.1501, g.214925.CDS.341, g.214925.CDS.1693, g.214925.CDS.1912, g.214925.CDS.4204, g.214925.CDS.2766, g.214925.CDS.2645, g.214925.CDS.1086